One subsystem of Burkholderia.gladioli_21_model (LanCong07/maize), a genome-scale metabolic model of Burkholderia gladioli: 6 reactions and 1 gene.
The model file names no subsystems; reactions are grouped by the subsystem or pathway that their identifiers have in BiGG, VMH, KEGG or MetaCyc, so a group may be only a fragment of its pathway.

reaction | equation | compartment | EC | gene rule | PMID
L oxoproline transport via ABC system | 5-Oxoproline [periplasm] + ATP [cytosol] + H2O [cytosol] -> 5-Oxoproline [cytosol] + ADP [cytosol] + H+ [cytosol] + Phosphate [cytosol] | several | - | - | -
L Alaninylglutamate  LalaLglu  transport via ABC system  periplasm | L-alanine-L-glutamate [periplasm] + ATP [cytosol] + H2O [cytosol] -> L-alanine-L-glutamate [cytosol] + ADP [cytosol] + H+ [cytosol] + Phosphate [cytosol] | several | - | bin4_fa_6 | -
Glycine betaine transport via ABC system  periplasm | ATP [cytosol] + N,N-Dimethylglycine [periplasm] + H2O [cytosol] -> ADP [cytosol] + N,N-Dimethylglycine [cytosol] + H+ [cytosol] + Phosphate [cytosol] | several | - | - | -
L Glycinilglycine  Gly Gly  transport via ABC system  periplasm | ATP [cytosol] + Glycylglycine [periplasm] + H2O [cytosol] -> ADP [cytosol] + Glycylglycine [cytosol] + H+ [cytosol] + Phosphate [cytosol] | several | - | bin4_fa_6 | -
L Histidinylhistidine  His His  transport via ABC system  periplasm | ATP [cytosol] + H2O [cytosol] + L histidinylhistidine [periplasm] -> ADP [cytosol] + H+ [cytosol] + L histidinylhistidine [cytosol] + Phosphate [cytosol] | several | - | bin4_fa_6 | -
L leucylleucine  leuleu  transport via ABC system  periplasm | ATP [cytosol] + H2O [cytosol] + Leucylleucine [periplasm] -> ADP [cytosol] + H+ [cytosol] + Leucylleucine [cytosol] + Phosphate [cytosol] | several | - | bin4_fa_6 | -

Subsystem: Transport, ABC system